Gut microbiome atlas model msp_0537: Nicotinate and nicotinamide metabolism
Organism: Alistipes sp. An31A & Marseille-P5061 & UBA1813 (metagenomic species pangenome msp_0537)
14 reactions.
The model file names no subsystems; reactions are grouped by the subsystem or pathway that their identifiers have in BiGG, VMH, KEGG or MetaCyc, so a group may be only a fragment of its pathway.

1. NAD+ phosphohydrolase, EC 3.6.1.22, 3.6.1.9
   H2O + NAD => AMP + Nicotinamide ribonucleotide  (cytosol)

2. ATP:nicotinamide-nucleotide adenylyltransferase, EC 2.7.7.1, 2.7.7.18
   ATP + Nicotinamide ribonucleotide <=> NAD + PPi  (cytosol)

3. Nicotinamide-D-ribonucleotide amidohydrolase, EC 3.5.1.42
   H2O + Nicotinamide ribonucleotide => NH3 + Nicotinate ribonucleotide  (cytosol)

4. ATP:nicotinamide-nucleotide adenylyltransferase, EC 2.7.7.1, 2.7.7.18
   ATP + Nicotinate ribonucleotide <=> PPi + Deamido-NAD  (cytosol)

5. Deamido-NAD+:L-glutamine amido-ligase (AMP-forming), EC 6.3.5.1
   H2O + ATP + L-Glutamine + Deamido-NAD => NAD + PPi + AMP + L-Glutamate  (cytosol)

6. Deamino-NAD+ nucleotidohydrolase, EC 3.6.1.9, 3.6.1.22
   H2O + Deamido-NAD => AMP + Nicotinate ribonucleotide  (cytosol)

7. Nicotinate D-ribonucleotide phosphohydrolase, EC 3.1.3.5
   H2O + Nicotinate ribonucleotide => Phosphate + H+ + Nicotinate D-ribonucleoside  (cytosol)

8. Nicotinate D-ribonucleoside:orthophosphate ribosyltransferase, EC 2.4.2.1
   Phosphate + Nicotinate D-ribonucleoside <=> Niacin + Ribose 1-phosphate  (cytosol)

9. N-Ribosylnicotinamide:orthophosphate ribosyltransferase, EC 2.4.2.1
   Phosphate + N-Ribosylnicotinamide <=> Nicotinamide + Ribose 1-phosphate  (cytosol)

10. Nicotinate-nucleotide:pyrophosphate phosphoribosyltransferase, EC 2.4.2.19
   CO2 + PPi + Nicotinate ribonucleotide <=> 2 H+ + PRPP + Quinolinate  (cytosol)

11. Nicotinamide ribonucleotide phosphohydrolase, EC 3.1.3.5
   H2O + Nicotinamide ribonucleotide => Phosphate + H+ + N-Ribosylnicotinamide  (cytosol)

12. ATP:NAD+ 2'-phosphotransferase, EC 2.7.1.23
   ATP + NAD => NADP + ADP  (cytosol)

13. L-aspartate oxidase, EC 1.4.3.16
   O2 + L-Aspartate => H2O2 + H+ + Iminoaspartate  (cytosol)

14. quinolinate synthase, EC 2.5.1.72
   Glycerone-phosphate + Iminoaspartate => 2 H2O + Phosphate + H+ + Quinolinate  (cytosol)